Cysteine and Methionine Metabolism in Nitrosomonas europaea
Subsystem of iGC535_Phenol (abzuniga22/gem3), a genome-scale metabolic model of Nitrosomonas europaea. It holds 11 reactions and 9 genes.

1. S-adenosylhomocysteine nucleosidase (AHCYSNS), EC 3.2.2.9
   S-Adenosyl-L-homocysteine + H2O => Adenine + S-Ribosyl-L-homocysteine  (cytosol)
   Genes: ALW85_RS10320

2. Serine O-acetyltransferase (SERAT), EC 2.3.1.30
   Acetyl-CoA + L-Serine <=> O-Acetyl-L-serine + CoA  (cytosol)
   Genes: (ALW85_RS03030) or (ALW85_RS08825)

3. Cysteine synthase (CYSS), EC 2.5.1.47, 2.5.1.65
   O-Acetyl-L-serine + Hydrogen sulfide => Acetate + L-Cysteine + H+  (cytosol)
   Genes: ALW85_RS07550

4. Cysteine Desulfhydrase (CYSDS), EC 4.4.1.1, 4.4.1.28, 4.4.1.8
   L-Cysteine + H2O => Hydrogen sulfide + Ammonium + Pyruvate  (cytosol)
   Genes: ALW85_RS12505

5. O acetylhomoserine  thiol  lyase (AHSERL2), EC 2.5.1.49
   O Acetyl L homoserine + Hydrogen sulfide => Acetate + H+ + L-Homocysteine  (cytosol)
   Genes: (ALW85_RS03655) or (ALW85_RS08835)

6. Cystathionine beta synthase (CYSTS), EC 4.2.1.22
   L-Homocysteine + L-Serine => L-Cystathionine + H2O  (cytosol)
   Genes: ALW85_RS07550

7. Cystathionine g lyase (CYSTGL), EC 4.4.1.1
   L-Cystathionine + H2O => 2-Oxobutanoate + L-Cysteine + Ammonium  (cytosol)
   Genes: ALW85_RS03655

8. Cystathionine b-lyase (CYSTL), EC 4.4.1.8
   L-Cystathionine + H2O => L-Homocysteine + Ammonium + Pyruvate  (cytosol)
   Genes: ALW85_RS12505

9. Methionine synthase (METS), EC 2.1.1.13
   5-Methyltetrahydrofolate + L-Homocysteine => H+ + L-Methionine + 5,6,7,8-Tetrahydrofolate  (cytosol)
   Genes: ALW85_RS08475

10. Methionine adenosyltransferase (METAT), EC 2.5.1.6
   ATP + H2O + L-Methionine => S-Adenosyl-L-methionine + Phosphate + Diphosphate  (cytosol)
   Genes: ALW85_RS03450

11. O-succinylhomoserine lyase (H2S) (SHSL2r), EC 2.5.1.-, 2.5.1.48
   Hydrogen sulfide + O-Succinyl-L-homoserine <=> H+ + L-Homocysteine + Succinate  (cytosol)
   Genes: (ALW85_RS03655) or (ALW85_RS08835)